Ubiquinone and other terpenoid-quinone biosynthesis - Francisella tularensis subsp. tularensis SCHU S4
KEGG pathway ftu00130
Organism: Francisella tularensis subsp. tularensis SCHU S4 (Prokaryotes > Bacteria > other Gammaproteobacteria > Francisella)
Projected from a reference pathway through KEGG orthologs, so not all of it need apply to this organism.
Class: Metabolism > Metabolism of cofactors and vitamins

[Ubiquinone biosynthesis, prokaryotes, chorismate (+ polyprenyl-PP) => ubiquinol (module M00117, partly present)]
1) Chorismate <=> 4-Hydroxybenzoate. 4-Hydroxybenzoate + Pyruvate <=> Chorismate (R01302, EC 4.1.3.40). Catalysed by chorismate lyase: FTT_0857c.
2) 4-Hydroxybenzoate + all-trans-Polyprenyl diphosphate => 4-Hydroxy-3-polyprenylbenzoate. all-trans-Polyprenyl diphosphate + 4-Hydroxybenzoate <=> 4-Hydroxy-3-polyprenylbenzoate + Diphosphate (R05000, EC 2.5.1.39). Catalysed by 4-hydroxybenzoate polyprenyltransferase: ubiA (FTT_0856c).
3) 4-Hydroxy-3-polyprenylbenzoate => 2-Polyprenylphenol. Reaction R04985. No gene is listed for this step.
4) 2-Polyprenylphenol => 2-Polyprenyl-6-hydroxyphenol. 2-Polyprenylphenol + NADPH + H+ + Oxygen <=> 2-Polyprenyl-6-hydroxyphenol + NADP+ + H2O (R08768, EC 1.14.13.240). Catalysed by 2-polyprenylphenol 6-hydroxylase: visC (FTT_1217c).
5) 2-Polyprenyl-6-hydroxyphenol => 2-Polyprenyl-6-methoxyphenol. 2-Polyprenyl-6-hydroxyphenol + S-Adenosyl-L-methionine <=> 2-Polyprenyl-6-methoxyphenol + S-Adenosyl-L-homocysteine (R08769, EC 2.1.1.222). Catalysed by 2-polyprenyl-6-hydroxyphenyl methylase / 3-demethylubiquinone-9 3-methyltransferase: ubiG (FTT_1590c).
6) 2-Polyprenyl-6-methoxyphenol => 2-Methoxy-6-all-trans-polyprenyl-1,4-benzoquinol. 2-Polyprenyl-6-methoxyphenol + Oxygen <=> 2-Methoxy-6-all-trans-polyprenyl-1,4-benzoquinol + H2O (R12658, EC 1.14.13.-). Catalysed by 2-octaprenyl-6-methoxyphenol hydroxylase: ubiH (FTT_1218c).
7) 2-Methoxy-6-all-trans-polyprenyl-1,4-benzoquinol => 5-Methoxy-2-methyl-3-(all-trans-polyprenyl)benzene-1,4-diol. S-Adenosyl-L-methionine + 2-Methoxy-6-all-trans-polyprenyl-1,4-benzoquinol <=> S-Adenosyl-L-homocysteine + 5-Methoxy-2-methyl-3-(all-trans-polyprenyl)benzene-1,4-diol (R09737, EC 2.1.1.201). Catalysed by demethylmenaquinone methyltransferase / 2-methoxy-6-polyprenyl-1,4-benzoquinol methylase: ubiE (FTT_1296).
8) 5-Methoxy-2-methyl-3-(all-trans-polyprenyl)benzene-1,4-diol => 3-Demethylubiquinol. 5-Methoxy-2-methyl-3-(all-trans-polyprenyl)benzene-1,4-diol + Reduced acceptor + Oxygen <=> 3-Demethylubiquinol + Acceptor + H2O (R12067, EC 1.14.99.60). Catalysed by 3-demethoxyubiquinol 3-hydroxylase: FTT_0537.
9) 3-Demethylubiquinol => Ubiquinol. S-Adenosyl-L-methionine + 3-Demethylubiquinol <=> S-Adenosyl-L-homocysteine + Ubiquinol (R12657, EC 2.1.1.64). Catalysed by 2-polyprenyl-6-hydroxyphenyl methylase / 3-demethylubiquinone-9 3-methyltransferase: ubiG.

[Further reactions]
* Demethylmenaquinol => Menaquinol. Demethylmenaquinol + S-Adenosyl-L-methionine <=> Menaquinol + S-Adenosyl-L-homocysteine (R09736, EC 2.1.1.163). Catalysed by demethylmenaquinone methyltransferase / 2-methoxy-6-polyprenyl-1,4-benzoquinol methylase: ubiE.
* 6-Amino-6-deoxyfutalosine => Dehypoxanthine futalosine. 6-Amino-6-deoxyfutalosine + H2O <=> Dehypoxanthine futalosine + Adenine (R10668, EC 3.2.2.30). Catalysed by adenosylhomocysteine/aminodeoxyfutalosine nucleosidase: mtn (FTT_0397).
* Phylloquinone => Phylloquinol. Phylloquinone + NADH + H+ <=> Phylloquinol + NAD+ (R03816, EC 1.6.5.2). Catalysed by NAD(P)H dehydrogenase (quinone): wrbA (FTT_0212c).
* Links 2-Polyprenyl-3-methyl-6-methoxy-1,4-benzoquinone and 2-Polyprenyl-3-methyl-5-hydroxy-6-methoxy-1,4-benzoquinone. 2-Polyprenyl-3-methyl-6-methoxy-1,4-benzoquinone + Reduced acceptor + Oxygen <=> 2-Polyprenyl-3-methyl-5-hydroxy-6-methoxy-1,4-benzoquinone + Acceptor + H2O (R08775, EC 1.14.13.-). Catalysed by 3-demethoxyubiquinol 3-hydroxylase: FTT_0537.
* Menaquinone => Menaquinol. Menaquinone + H+ + NADH <=> Menaquinol + NAD+ (R02964, EC 1.6.5.2). Catalysed by NAD(P)H dehydrogenase (quinone): wrbA.
* 2-Polyprenyl-6-methoxyphenol + Oxygen <=> 2-Polyprenyl-6-methoxy-1,4-benzoquinone + H2O (R08773, EC 1.14.13.-). Catalysed by 2-octaprenyl-6-methoxyphenol hydroxylase: ubiH.
* 2-Polyprenyl-6-methoxy-1,4-benzoquinone + S-Adenosyl-L-methionine <=> 2-Polyprenyl-3-methyl-6-methoxy-1,4-benzoquinone + S-Adenosyl-L-homocysteine (R08774). Catalysed by demethylmenaquinone methyltransferase / 2-methoxy-6-polyprenyl-1,4-benzoquinol methylase: ubiE.
